Alkaloid synthesis in Homo sapiens
Subsystem of refData_noConstraints (opencobra/cobratoolbox), a genome-scale metabolic model of Homo sapiens. It holds 5 reactions and 5 genes.

1. Carboxylesterase (cocaine) (er) (COKECBESr), EC 3.1.1.1
   Water + cocaine(1+) -> proton + benzoate + ecgoninium methyl ester(1+)  (endoplasmic reticulum)
   Genes: CES2
   Evidence: PMID 9169443

2. ecgonine methyl esterase (ER) (EGMESTr), EC 3.1.1.-
   Water + ecgoninium methyl ester(1+) -> proton + ecgonine + methanol  (endoplasmic reticulum)
   Genes: AADAC
   Evidence: PMID 8063807
   Note: SAB  EC 3.1.1.-

3. Ecgonine isomerase (ER) (ECGISOr), EC 5.1.-.-
   ecgonine <-> pseudoecgonine  (endoplasmic reticulum)
   Evidence: PMID 8572717
   Note: SAB  reaction name uncertain

4. Pseudoecgonine CoA transferase (ER) (PECGONCOATr)
   ATP + proton + Coenzyme A + pseudoecgonine -> AMP + Diphosphate + Pseudoecgonyl-CoA  (endoplasmic reticulum)
   Evidence: PMID 8572717
   Note: SAB EC 6.2.1.- name uncertain

5. N-Methylputrescine:oxygen oxidoreductase (deaminating) (NMPTRCOX), EC 1.4.3.6
   O2 + N-methylputrescinium(2+) -> Hydrogen peroxide + Ammonium + 1-methylpyrrolinium  (cytosol)
   Genes: (AOC1) or (AOC2) or (AOC3) or (AOC2)
   Evidence: PMID 2051998, 3111885

Genes: CES2, AADAC, AOC1, AOC2, AOC3